Cardiolipin Biosynthesis CL(a-13:0/i-18:0/i-15:0/i-17:0) (SMP0047362, PW048268)

Organism: Homo sapiens
Category: Disease

Summary:
Cardiolipin (CL) is an important component of the inner mitochondrial membrane where it constitutes about 20% of the total lipid composition. It is essential for the optimal function of numerous enzymes that are involved in mitochondrial energy metabolism. (Wikipedia) Cardiolipin biosynthesis occurs mainly in the mitochondria, but there also exists an alternative synthesis route for CDP-diacylglycerol that takes place in the endoplasmic reticulum. This second route may supplement this pathway. All membrane-localized enzymes are coloured dark green in the image. First, dihydroxyacetone phosphate (or glycerone phosphate) from glycolysis is used by the cytosolic enzyme glycerol-3-phosphate dehydrogenase [NAD(+)] to synthesize sn-glycerol 3-phosphate. Second, the mitochondrial outer membrane enzyme glycerol-3-phosphate acyltransferase esterifies an acyl-group to the sn-1 position of sn-glycerol 3-phosphate to form 1-acyl-sn-glycerol 3-phosphate (lysophosphatidic acid or LPA). Third, the enzyme 1-acyl-sn-glycerol-3-phosphate acyltransferase converts LPA into phosphatidic acid (PA or 1,2-diacyl-sn-glycerol 3-phosphate) by esterifying an acyl-group to the sn-2 position of the glycerol backbone. PA is then transferred to the inner mitochondrial membrane to continue cardiolipin synthesis. Fourth, magnesium-dependent phosphatidate cytidylyltransferase catalyzes the conversion of PA into CDP-diacylglycerol. Fifth, CDP-diacylglycerol--glycerol-3-phosphate 3-phosphatidyltransferase synthesizes phosphatidylglycerophosphate (PGP). Sixth, phosphatidylglycerophosphatase and protein-tyrosine phosphatase dephosphorylates PGP to form phosphatidylglycerol (PG). Last, cardiolipin synthase catalyzes the synthesis of cardiolipin by transferring a phosphatidyl group from a second CDP-diacylglycerol to PG. It requires a divalent metal cation cofactor. Newly synthesized cardiolipins undergo remodeling, a process carried out by the enzyme tafazzin. A mutated tafazzin gene disrupts this post-synthetic remodeling and causes Barth syndrome (BTHS), an X-linked human disease (PMID: 16973164). BTHS patients seem to lack acyl specificity and consequently, many potential cardiolipin species can exist (PMID: 16226238).

Proteins:
Phosphatidate cytidylyltransferase 2 (CDS2, O95674); Cardiolipin synthase (CRLS1, Q9UJA2); CDP-diacylglycerol--glycerol-3-phosphate 3-phosphatidyltransferase, mitochondrial (PGS1, Q32NB8); Glycerol-3-phosphate acyltransferase 1, mitochondrial (GPAM, Q9HCL2); Glycerol-3-phosphate dehydrogenase [NAD(+)], cytoplasmic (GPD1, P21695); Phosphatidylglycerophosphatase and protein-tyrosine phosphatase 1 (PTPMT1, Q8WUK0); 1-acyl-sn-glycerol-3-phosphate acyltransferase epsilon (AGPAT5, Q9NUQ2)

Metabolites:
Anteisotridecanoyl-CoA; CDP-DG(a-13:0/i-18:0); CDP-DG(i-15:0/i-17:0); CL(a-13:0/i-18:0/i-15:0/i-17:0); Coenzyme A; Cytidine monophosphate; Cytidine triphosphate; Dihydroxyacetone phosphate; Glycerol 3-phosphate; Hydrogen Ion; Isooctadecanoyl-CoA; LPA(a-13:0/0:0); NAD; NADH; PA(a-13:0/i-18:0); PG(a-13:0/i-18:0); PGP(a-13:0/i-18:0); Phosphate; Pyrophosphate; Water

Reactions:
1. NADH + Dihydroxyacetone phosphate + Hydrogen Ion => NAD + Glycerol 3-phosphate; catalyst: Glycerol-3-phosphate dehydrogenase [NAD(+)], cytoplasmic (GPD1)
2. Anteisotridecanoyl-CoA + Glycerol 3-phosphate => Coenzyme A + LPA(a-13:0/0:0); catalyst: Glycerol-3-phosphate acyltransferase 1, mitochondrial (GPAM)
3. Isooctadecanoyl-CoA + LPA(a-13:0/0:0) => Coenzyme A + PA(a-13:0/i-18:0); catalyst: 1-acyl-sn-glycerol-3-phosphate acyltransferase epsilon (AGPAT5)
4. Cytidine triphosphate + PA(a-13:0/i-18:0) => CDP-DG(a-13:0/i-18:0) + Pyrophosphate; catalyst: Phosphatidate cytidylyltransferase 2 (CDS2); EC 2.7.7.41
5. CDP-DG(a-13:0/i-18:0) + Glycerol 3-phosphate => Cytidine monophosphate + PGP(a-13:0/i-18:0); catalyst: CDP-diacylglycerol--glycerol-3-phosphate 3-phosphatidyltransferase, mitochondrial (PGS1); EC 2.7.8.5
6. Water + PGP(a-13:0/i-18:0) => PG(a-13:0/i-18:0) + Phosphate; catalyst: Phosphatidylglycerophosphatase and protein-tyrosine phosphatase 1 (PTPMT1)
7. PG(a-13:0/i-18:0) + CDP-DG(i-15:0/i-17:0) => CL(a-13:0/i-18:0/i-15:0/i-17:0) + Cytidine monophosphate; catalyst: Cardiolipin synthase (CRLS1)

Linked pathways:
Glycolysis via Dihydroxyacetone phosphate

References:
PMID 16678169, PMID 21173190, PMID 22409430, PMID 18238778, PMID 16460752, PMID 24549054, PMID 7772607, PMID 14702039, PMID 17974005